wProt1 (hongzhonglu/digital_cell_course): Glycolysis
Organism: Saccharomyces cerevisiae S288C
84 reactions and 60 genes.
The model file names no subsystems; reactions are grouped by the subsystem or pathway that their identifiers have in BiGG, VMH, KEGG or MetaCyc, so a group may be only a fragment of its pathway.

1. 3-methyl-2-oxobutanoate decarboxylase (arm)
   3-methyl-2-oxobutanoate + H+ → pmet_r_0062  (cytoplasm)
   Genes: PDC6 or PDC1 or PDC5

2. 3-methyl-2-oxopentanoate decarboxylase (arm)
   (S)-3-methyl-2-oxopentanoate + H+ → pmet_r_0064  (cytoplasm)
   Genes: THI3 or PDC6 or PDC1 or PDC5

3. 4-methyl-2-oxopentanoate decarboxylase (No1)
   4-methyl-2-oxopentanoate + H+ + 3.26797e-05 prot_Q07471 → 3-methylbutanal + carbon dioxide  (cytoplasm)
   Genes: THI3

4. aldehyde dehydrogenase (isoamyl alcohol, NAD) (arm)
   3-methylbutanal + H+ + NADH → pmet_r_0179  (cytoplasm)
   Genes: ADH5 or SFA1 or ADH1

5. aldehyde dehydrogenase (isoamyl alcohol, NADP) (arm)
   3-methylbutanal + H+ + NADPH → pmet_r_0181  (cytoplasm)
   Genes: ADH7 or ADH6

6. acetyl-CoA synthetase nuclear (No1)
   acetate [nucleus] + ATP [nucleus] + coenzyme A [nucleus] + 4.45157e-06 prot_P52910 [cytoplasm] → acetyl-CoA [nucleus] + AMP [nucleus] + diphosphate [nucleus]
   Genes: ACS2

7. alcohol dehydrogenase (ethanol to acetaldehyde) (No1)
   ethanol + NAD + 1.9425e-06 prot_P00331 → acetaldehyde + H+ + NADH  (cytoplasm)
   Genes: ADH2

8. acetaldehyde condensation (arm)
   2 acetaldehyde → pmet_r_0095  (cytoplasm)
   Genes: PDC6 or PDC1 or PDC5

9. aldehyde dehydrogenase (acetaldehyde, NADP) (No1)
   acetaldehyde + H2O + NADP(+) + 1.26263e-05 prot_P54115 → acetate + 2 H+ + NADPH  (cytoplasm)
   Genes: ALD6

10. acetyl-CoA synthetase (arm)
   acetate + ATP + coenzyme A → pmet_r_0112  (cytoplasm)
   Genes: ACS1 or ACS2

11. pyruvate decarboxylase (acetoin-forming) (arm)
   acetaldehyde + H+ + pyruvate → pmet_r_0960  (cytoplasm)
   Genes: PDC6 or PDC1 or PDC5

12. alcohol dehydrogenase, (acetaldehyde to ethanol) (arm)
   acetaldehyde + H+ + NADH → pmet_r_2115  (cytoplasm)
   Genes: ADH5 or ADH1

13. acetaldehyde dehydrogenase (arm)
   acetaldehyde + H2O + NAD → pmet_r_2116  (cytoplasm)
   Genes: HFD1 or ALD2 or ALD5 or ALD4

14. mitochondrial alcohol dehydrogenase (arm)
   acetaldehyde + H+ + NADH → pmet_r_0165  (mitochondrion)
   Genes: ADH4 or ADH3

15. aldehyde dehydrogenase (2-methylbutanol, NAD) (arm)
   2-methylbutanal + H+ + NADH → pmet_r_0166  (cytoplasm)
   Genes: ADH5 or SFA1 or ADH1

16. aldehyde dehydrogenase (2-methylbutanol, NAD) (arm)
   2-methylbutanal + H+ + NADH → pmet_r_0167  (mitochondrion)
   Genes: ADH4 or ADH3

17. aldehyde dehydrogenase (2-methylbutanol, NADP) (arm)
   2-methylbutanal + H+ + NADPH → pmet_r_0168  (cytoplasm)
   Genes: ADH7 or YPR1 or ADH6

18. aldehyde dehydrogenase (2-phenylethanol, NAD) (arm)
   H+ + NADH + phenylacetaldehyde → pmet_r_0169  (cytoplasm)
   Genes: ADH5 or SFA1 or ADH1

19. aldehyde dehydrogenase (2-phenylethanol, NAD) (arm)
   H+ + NADH + phenylacetaldehyde → pmet_r_0170  (mitochondrion)
   Genes: ADH4 or ADH3

20. aldehyde dehydrogenase (2-phenylethanol, NADP) (arm)
   H+ + NADPH + phenylacetaldehyde → pmet_r_0171  (cytoplasm)
   Genes: ADH7 or ADH6

21. aldehyde dehydrogenase (3-aminopropanal, NAD) (arm)
   3-aminopropanal + H2O + NAD → pmet_r_0172  (cytoplasm)
   Genes: HFD1 or ALD3 or ALD2

22. aldehyde dehydrogenase (acetylaldehyde, NAD) (No1)
   acetaldehyde [mitochondrion] + H2O [mitochondrion] + NAD [mitochondrion] + 7.73754e-06 prot_P46367 [cytoplasm] → acetate [mitochondrion] + 2 H+ [mitochondrion] + NADH [mitochondrion]
   Genes: ALD4

23. acetyl-CoA synthetase (No1)
   acetate [mitochondrion] + ATP [mitochondrion] + coenzyme A [mitochondrion] + 4.45157e-06 prot_Q01574 [cytoplasm] → acetyl-CoA [mitochondrion] + AMP [mitochondrion] + diphosphate [mitochondrion]
   Genes: ACS1

24. aldehyde dehydrogenase (acetylaldehyde, NADP) (arm)
   acetaldehyde + H2O + NADP(+) → pmet_r_0175  (mitochondrion)
   Genes: ALD5 or ALD4

25. aldehyde dehydrogenase (indole-3-acetaldehyde, NAD) (No1)
   H2O [mitochondrion] + indol-3-ylacetaldehyde [mitochondrion] + NAD [mitochondrion] + 3.90851e-06 prot_P46367 [cytoplasm] → 2 H+ [mitochondrion] + indole-3-acetate [mitochondrion] + NADH [mitochondrion]
   Genes: ALD4

26. aldehyde dehydrogenase (indole-3-acetaldehyde, NADP) (No1)
   H2O + indol-3-ylacetaldehyde + NADP(+) + 1.26263e-05 prot_P54115 → 2 H+ + indole-3-acetate + NADPH  (cytoplasm)
   Genes: ALD6

27. aldehyde dehydrogenase (indole-3-acetaldehyde, NADP) (arm)
   H2O + indol-3-ylacetaldehyde + NADP(+) → pmet_r_0178  (mitochondrion)
   Genes: ALD5 or ALD4

28. aldehyde dehydrogenase (isoamyl alcohol, NAD) (arm)
   3-methylbutanal + H+ + NADH → pmet_r_0180  (mitochondrion)
   Genes: ADH4 or ADH3

29. aldehyde dehydrogenase (isobutyl alcohol, NAD) (arm)
   H+ + isobutyraldehyde + NADH → pmet_r_0182  (cytoplasm)
   Genes: ADH5 or SFA1 or ADH1

30. aldehyde dehydrogenase (isobutyl alcohol, NAD) (arm)
   H+ + isobutyraldehyde + NADH → pmet_r_0183  (mitochondrion)
   Genes: ADH4 or ADH3

31. aldehyde dehydrogenase (isobutyl alcohol, NADP) (arm)
   H+ + isobutyraldehyde + NADPH → pmet_r_0184  (cytoplasm)
   Genes: ADH7 or ADH6

32. aldehyde dehydrogenase (phenylacetaldehyde, NAD) (arm)
   H2O + NAD + phenylacetaldehyde → pmet_r_0185  (cytoplasm)
   Genes: ALD3 or ALD2

33. aldehyde dehydrogenase (tryptophol, NAD) (arm)
   H+ + indol-3-ylacetaldehyde + NADH → pmet_r_0186  (cytoplasm)
   Genes: ADH5 or SFA1 or ADH1

34. aldehyde dehydrogenase (tryptophol, NAD) (arm)
   H+ + indol-3-ylacetaldehyde + NADH → pmet_r_0187  (mitochondrion)
   Genes: ADH4 or ADH3

35. Aminobutyraldehyde dehydrogenase (No1)
   4-aminobutanal [mitochondrion] + H2O [mitochondrion] + NAD [mitochondrion] + 3.90851e-06 prot_P46367 [cytoplasm] → gamma-aminobutyrate [mitochondrion] + 2 H+ [mitochondrion] + NADH [mitochondrion]
   Genes: ALD4

36. enolase (arm)
   2-phospho-D-glyceric acid → pmet_r_0366  (cytoplasm)
   Genes: ERR2 or ENO1 or ENO2 or ERR3 or ERR1

37. formaldehyde dehydrogenase (No1)
   formaldehyde + glutathione + NAD + 0.000217014 prot_P32771 → H+ + NADH + S-formylglutathione  (cytoplasm)
   Genes: SFA1

38. glycine cleavage system (No1)
   L-glycine [mitochondrion] + NAD [mitochondrion] + THF [mitochondrion] + 1.6898e-07 prot_P39726 [cytoplasm] + 1.6898e-07 prot_P48015 [cytoplasm] + 1.6898e-07 prot_P09624 [cytoplasm] + 1.6898e-07 prot_P49095 [cytoplasm] → 5,10-methylenetetrahydrofolate [mitochondrion] + ammonium [mitochondrion] + carbon dioxide [mitochondrion] + NADH [mitochondrion]
   Genes: GCV3 and GCV1 and LPD1 and GCV2

39. glycine-cleavage complex (lipoamide) (No1)
   H+ [mitochondrion] + L-glycine [mitochondrion] + lipoamide [mitochondrion] + 4.28009e-07 prot_P39726 [cytoplasm] + 4.28009e-07 prot_P48015 [cytoplasm] + 4.28009e-07 prot_P09624 [cytoplasm] + 4.28009e-07 prot_P49095 [cytoplasm] → carbon dioxide [mitochondrion] + S(8)-aminomethyldihydrolipoamide [mitochondrion]
   Genes: GCV3 and GCV1 and LPD1 and GCV2

40. glycine-cleavage system (lipoamide) (No1)
   S(8)-aminomethyldihydrolipoamide [mitochondrion] + THF [mitochondrion] + 1.6898e-07 prot_P39726 [cytoplasm] + 1.6898e-07 prot_P48015 [cytoplasm] + 1.6898e-07 prot_P09624 [cytoplasm] + 1.6898e-07 prot_P49095 [cytoplasm] → 5,10-methylenetetrahydrofolate [mitochondrion] + ammonium [mitochondrion] + dihydrolipoamide [mitochondrion]
   Genes: GCV3 and GCV1 and LPD1 and GCV2

41. glycine-cleavage complex (lipoamide) (arm)
   dihydrolipoamide + NAD → pmet_r_0505  (mitochondrion)
   Genes: (GCV3 and GCV1 and LPD1 and GCV2) or (KGD2 and LPD1 and KGD1)

42. hexokinase (D-fructose:ATP) (arm)
   ATP + D-fructose → pmet_r_0533  (cytoplasm)
   Genes: NGK1 or HXK1 or HXK2

43. hexokinase (D-glucose:ATP) (arm)
   ATP + D-glucose → pmet_r_0534  (cytoplasm)
   Genes: NGK1 or GLK1 or HXK1 or HXK2

44. hexokinase (D-mannose:ATP) (arm)
   ATP + D-mannose → pmet_r_0535  (cytoplasm)
   Genes: NGK1 or HXK1 or HXK2

45. indole-3-pyruvate decarboxylase (arm)
   H+ + indole-3-pyruvate → pmet_r_0567  (cytoplasm)
   Genes: PDC6 or PDC1 or PDC5

46. oxoglutarate dehydrogenase (lipoamide) (No1)
   2-oxoglutarate [mitochondrion] + H+ [mitochondrion] + lipoamide [mitochondrion] + 9.99201e-06 prot_P09624 [cytoplasm] + 9.99201e-06 prot_P19262 [cytoplasm] + 9.99201e-06 prot_P20967 [cytoplasm] → carbon dioxide [mitochondrion] + S(8)-succinyldihydrolipoamide [mitochondrion]
   Genes: KGD1 and KGD2 and LPD1

47. oxoglutarate dehydrogenase (dihydrolipoamide S-succinyltransferase) (No1)
   coenzyme A [mitochondrion] + S(8)-succinyldihydrolipoamide [mitochondrion] + 9.99201e-06 prot_P09624 [cytoplasm] + 9.99201e-06 prot_P19262 [cytoplasm] + 9.99201e-06 prot_P20967 [cytoplasm] → dihydrolipoamide [mitochondrion] + succinyl-CoA [mitochondrion]
   Genes: KGD1 and KGD2 and LPD1

48. phosphoenolpyruvate carboxykinase (No1)
   ATP + oxaloacetate + 4.48029e-06 prot_P10963 → ADP + carbon dioxide + phosphoenolpyruvate  (cytoplasm)
   Genes: PCK1

49. pyruvate kinase (arm)
   ADP + H+ + phosphoenolpyruvate → pmet_r_0962  (cytoplasm)
   Genes: CDC19 or PYK2

50. enolase (reversible) (arm)
   H2O + phosphoenolpyruvate → pmet_r_0366_REV  (cytoplasm)
   Genes: ERR2 or ENO1 or ENO2 or ERR3 or ERR1

51. phosphopentomutase (arm)
   alpha-D-ribose 1-phosphate(2-) → pmet_r_0907  (cytoplasm)
   Genes: PGM1 or PGM2 or PRM15

52. pyruvate decarboxylase (arm)
   H+ + pyruvate → pmet_r_0959  (cytoplasm)
   Genes: PDC6 or PDC1 or PDC5

53. pyruvate dehydrogenase (No1)
   coenzyme A [mitochondrion] + NAD [mitochondrion] + pyruvate [mitochondrion] + 3.97393e-06 prot_P09624 [cytoplasm] + 3.97393e-06 prot_P32473 [cytoplasm] + 3.97393e-06 prot_P16387 [cytoplasm] + 3.97393e-06 prot_P16451 [cytoplasm] + 3.97393e-06 prot_P12695 [cytoplasm] → acetyl-CoA [mitochondrion] + carbon dioxide [mitochondrion] + NADH [mitochondrion]
   Genes: PDB1 and PDA1 and LPD1 and PDX1 and LAT1

54. tetrahydrofolate aminomethyltransferase (No1)
   5,10-methenyl-THF [mitochondrion] + H2O [mitochondrion] + 1.6898e-07 prot_P39726 [cytoplasm] + 1.6898e-07 prot_P48015 [cytoplasm] + 1.6898e-07 prot_P09624 [cytoplasm] + 1.6898e-07 prot_P49095 [cytoplasm] → 5-formyltetrahydrofolic acid [mitochondrion] + H+ [mitochondrion]
   Genes: GCV3 and GCV1 and LPD1 and GCV2

55. phosphoglucomutase (reversible) (arm)
   D-glucose 1-phosphate → pmet_r_0888_REV  (cytoplasm)
   Genes: PGM2 or PGM1

56. phosphoglycerate mutase (reversible) (arm)
   2-phospho-D-glyceric acid → pmet_r_0893_REV  (cytoplasm)
   Genes: YOR283W or GPM1

57. phosphopentomutase (reversible) (arm)
   ribose-5-phosphate → pmet_r_0907_REV  (cytoplasm)
   Genes: PGM1 or PGM2 or PRM15

58. D-fructose 1-phosphate D-glyceraldehyde-3-phosphate-lyase (No1)
   D-fructose 1-phosphate → D-glyceraldehyde + dihydroxyacetone phosphate  (cytoplasm)
   Genes: FBA1

59. D-fructose 1-phosphate D-glyceraldehyde-3-phosphate-lyase (reversible) (No1)
   D-glyceraldehyde + dihydroxyacetone phosphate → D-fructose 1-phosphate  (cytoplasm)
   Genes: FBA1

60. triose-phosphate isomerase (No1)
   dihydroxyacetone phosphate + 3.20667e-08 prot_P00942 → glyceraldehyde 3-phosphate  (cytoplasm)
   Genes: TPI1

61. glyceraldehyde-3-phosphate dehydrogenase (arm)
   glyceraldehyde 3-phosphate + NAD + phosphate → pmet_r_0486  (cytoplasm)
   Genes: TDH3 or TDH1 or TDH2

62. fructose-bisphosphate aldolase (reversible) (No1)
   dihydroxyacetone phosphate + glyceraldehyde 3-phosphate + 8.54701e-06 prot_P14540 → D-fructose 1,6-bisphosphate  (cytoplasm)
   Genes: FBA1

63. fructose-bisphosphatase (No1)
   D-fructose 1,6-bisphosphate + H2O + 3.98533e-06 prot_P09201 → D-fructose 6-phosphate + phosphate  (cytoplasm)
   Genes: FBP1

64. phosphofructokinase (arm)
   ATP + D-fructose 6-phosphate → pmet_r_0886  (cytoplasm)
   Genes: PFK2 or (PFK1 and PFK2)

65. glucose-6-phosphate isomerase (reversible) (No1)
   D-fructose 6-phosphate + 4.05515e-07 prot_P12709 → D-glucose 6-phosphate  (cytoplasm)
   Genes: PGI1

66. glucose-6-phosphate isomerase (No1)
   D-glucose 6-phosphate + 4.05515e-07 prot_P12709 → D-fructose 6-phosphate  (cytoplasm)
   Genes: PGI1

67. phosphoglucomutase (arm)
   D-glucose 6-phosphate → pmet_r_0888  (cytoplasm)
   Genes: PGM2 or PGM1

68. fructose-bisphosphate aldolase (No1)
   D-fructose 1,6-bisphosphate + 8.54701e-06 prot_P14540 → dihydroxyacetone phosphate + glyceraldehyde 3-phosphate  (cytoplasm)
   Genes: FBA1

69. sedoheptulose 1,7-bisphosphate D-glyceraldehyde-3-phosphate-lyase (reversible) (No1)
   D-erythrose 4-phosphate + dihydroxyacetone phosphate → sedoheptulose 1,7-bisphosphate  (cytoplasm)
   Genes: FBA1

70. sedoheptulose 1,7-bisphosphate D-glyceraldehyde-3-phosphate-lyase (No1)
   sedoheptulose 1,7-bisphosphate → D-erythrose 4-phosphate + dihydroxyacetone phosphate  (cytoplasm)
   Genes: FBA1

71. sedoheptulose bisphosphatase (No1)
   sedoheptulose 1,7-bisphosphate + 6.61376e-05 prot_P36136 → phosphate + sedoheptulose 7-phosphate  (cytoplasm)
   Genes: SHB17

72. phosphofructokinase (s7p) (arm)
   ATP + sedoheptulose 7-phosphate → pmet_r_0887  (cytoplasm)
   Genes: PFK2 or (PFK1 and PFK2)

73. triose-phosphate isomerase (reversible) (No1)
   glyceraldehyde 3-phosphate + 3.20667e-08 prot_P00942 → dihydroxyacetone phosphate  (cytoplasm)
   Genes: TPI1

74. diphosphoglyceromutase (No1)
   1,3-bisphospho-D-glycerate + 4.82253e-07 prot_P00950 → 2,3-bisphospho-D-glyceric acid + H+  (cytoplasm)
   Genes: GPM1

75. diphosphoglyceromutase (reversible) (No1)
   2,3-bisphospho-D-glyceric acid + H+ + 4.82253e-07 prot_P00950 → 1,3-bisphospho-D-glycerate  (cytoplasm)
   Genes: GPM1

76. phosphoglycerate kinase (No1)
   1,3-bisphospho-D-glycerate + ADP + 5.17566e-07 prot_P00560 → 3-phosphonato-D-glycerate(3-) + ATP  (cytoplasm)
   Genes: PGK1

77. phosphoglycerate mutase (arm)
   3-phosphonato-D-glycerate(3-) → pmet_r_0893  (cytoplasm)
   Genes: YOR283W or GPM1

78. phosphoglycerate kinase (reversible) (No1)
   3-phosphonato-D-glycerate(3-) + ATP + 5.17566e-07 prot_P00560 → 1,3-bisphospho-D-glycerate + ADP  (cytoplasm)
   Genes: PGK1

79. glyceraldehyde-3-phosphate dehydrogenase (reversible) (arm)
   1,3-bisphospho-D-glycerate + H+ + NADH → pmet_r_0486_REV  (cytoplasm)
   Genes: TDH3 or TDH1 or TDH2

80. glycine-cleavage complex (lipoylprotein) (No1)
   H+ [mitochondrion] + L-glycine [mitochondrion] + lipoylprotein [mitochondrion] + 1.6898e-07 prot_P39726 [cytoplasm] + 1.6898e-07 prot_P48015 [cytoplasm] + 1.6898e-07 prot_P09624 [cytoplasm] + 1.6898e-07 prot_P49095 [cytoplasm] → carbon dioxide [mitochondrion] + S(8)-aminomethyldihydrolipoylprotein [mitochondrion]
   Genes: GCV3 and GCV1 and LPD1 and GCV2

81. glycine-cleavage complex (lipoylprotein) (No1)
   S(8)-aminomethyldihydrolipoylprotein [mitochondrion] + THF [mitochondrion] + 1.6898e-07 prot_P39726 [cytoplasm] + 1.6898e-07 prot_P48015 [cytoplasm] + 1.6898e-07 prot_P09624 [cytoplasm] + 1.6898e-07 prot_P49095 [cytoplasm] → 5,10-methylenetetrahydrofolate [mitochondrion] + ammonium [mitochondrion] + dihydrolipoylprotein [mitochondrion]
   Genes: GCV3 and GCV1 and LPD1 and GCV2

82. glycine-cleavage complex (lipoylprotein) (No1)
   dihydrolipoylprotein [mitochondrion] + NAD [mitochondrion] + 1.6898e-07 prot_P39726 [cytoplasm] + 1.6898e-07 prot_P48015 [cytoplasm] + 1.6898e-07 prot_P09624 [cytoplasm] + 1.6898e-07 prot_P49095 [cytoplasm] → H+ [mitochondrion] + lipoylprotein [mitochondrion] + NADH [mitochondrion]
   Genes: GCV3 and GCV1 and LPD1 and GCV2

83. UDPglucose 4-epimerase (No1)
   UDP-D-glucose + 6.80828e-06 prot_P04397 → UDP-D-galactose  (cytoplasm)
   Genes: GAL10

84. UDPglucose 4-epimerase (reversible) (No1)
   UDP-D-galactose + 6.80828e-06 prot_P04397 → UDP-D-glucose  (cytoplasm)
   Genes: GAL10

Genes: PDC6, PDC1, PDC5, THI3, ACS1, ACS2, ADH2, ADH4, ADH3, ADH5, SFA1, ADH1, ADH7, YPR1, ADH6, HFD1, ALD3, ALD2, ALD6, ALD4, ALD5, FBA1, GPM1, ERR2, ENO1, ENO2, ERR3, ERR1, FBP1, PGI1, TDH3, TDH1, TDH2, GCV3, GCV1, LPD1, GCV2, KGD2, KGD1, NGK1, HXK1, HXK2, GLK1, PCK1, PFK2, PFK1, PGM2, PGM1, PGK1, YOR283W, PRM15, PDB1, PDA1, PDX1, LAT1, CDC19, PYK2, TPI1, GAL10, SHB17